# Cardiolipin Biosynthesis CL(16:0/16:0/16:1(9Z)/18:0) (SMP0098238, PW099261)

Organism: Drosophila melanogaster
Category: Metabolic

## Steps
1. NADH + Dihydroxyacetone phosphate + Hydrogen Ion => NAD + Glycerol 3-phosphate; catalysed by Glycerol-3-phosphate dehydrogenase [NAD(+)], cytoplasmic (Gpdh)
2. Palmityl-CoA + Glycerol 3-phosphate => Coenzyme A + LPA(16:0/0:0); catalysed by BcDNA.GH07066 (mino)
3. Palmityl-CoA + LPA(16:0/0:0) => Coenzyme A + PA(16:0/16:0); catalysed by 1-acyl-sn-glycerol-3-phosphate acyltransferase (Agpat1)
4. Transport: PA(16:0/16:0) [Mitochondrial Outer Membrane] => PA(16:0/16:0) [Mitochondrial Inner Membrane]
5. Cytidine triphosphate + PA(16:0/16:0) => Pyrophosphate + CDP-DG(16:0/16:0); catalysed by Phosphatidate cytidylyltransferase (CdsA-RA); EC 2.7.7.41
6. Glycerol 3-phosphate + CDP-DG(16:0/16:0) => Cytidine monophosphate + PGP(16:0/16:0); catalysed by CDP-diacylglycerol--glycerol-3-phosphate 3-phosphatidyltransferase (PL D); EC 2.7.8.5
7. Water + PGP(16:0/16:0) => PG(16:0/16:0) + Phosphate; catalysed by Phosphatidylglycerophosphatase and protein-tyrosine phosphatase 1 (PTPMT1)
8. PG(16:0/16:0) + CDP-DG(16:1(9Z)/18:0) => Cytidine monophosphate + CL(16:0/16:0/16:1(9Z)/18:0); catalysed by Probable cardiolipin synthase (CMP-forming) (CLS)

## Linked pathways
Glycolysis via Dihydroxyacetone phosphate

## Proteins
Phosphatidate cytidylyltransferase (CdsA-RA, B6IDT4); BcDNA.GH07066 (mino, Q9Y137); 1-acyl-sn-glycerol-3-phosphate acyltransferase (Agpat1, Q9VYJ4); Glycerol-3-phosphate dehydrogenase [NAD(+)], cytoplasmic (Gpdh, Q9VML0); CDP-diacylglycerol--glycerol-3-phosphate 3-phosphatidyltransferase (PL D, Q9VE36); Phosphatidylglycerophosphatase and protein-tyrosine phosphatase 1 (PTPMT1, Q9VCI6); Probable cardiolipin synthase (CMP-forming) (CLS, Q9VBN4)

## Metabolites
CDP-DG(16:0/16:0); CDP-DG(16:1(9Z)/18:0); CL(16:0/16:0/16:1(9Z)/18:0); Coenzyme A; Cytidine monophosphate; Cytidine triphosphate; Dihydroxyacetone phosphate; Glycerol 3-phosphate; Hydrogen Ion; LPA(16:0/0:0); NAD; NADH; PA(16:0/16:0); PG(16:0/16:0); PGP(16:0/16:0); Palmityl-CoA; Phosphate; Pyrophosphate; Water

## Summary
Cardiolipin (CL) is an important component of the inner mitochondrial membrane where it constitutes about 20% of the total lipid composition. It is essential for the optimal function of numerous enzymes that are involved in mitochondrial energy metabolism (Wikipedia). Cardiolipin biosynthesis occurs mainly in the mitochondria, but there also exists an alternative synthesis route for CDP-diacylglycerol that takes place in the endoplasmic reticulum. This second route may supplement this pathway. All membrane-localized enzymes are coloured dark green in the image. First, dihydroxyacetone phosphate (or glycerone phosphate) from glycolysis is used by the cytosolic enzyme glycerol-3-phosphate dehydrogenase [NAD(+)] to synthesize sn-glycerol 3-phosphate. Second, the mitochondrial outer membrane enzyme glycerol-3-phosphate acyltransferase esterifies an acyl-group to the sn-1 position of sn-glycerol 3-phosphate to form 1-acyl-sn-glycerol 3-phosphate (lysophosphatidic acid or LPA). Third, the enzyme 1-acyl-sn-glycerol-3-phosphate acyltransferase converts LPA into phosphatidic acid (PA or 1,2-diacyl-sn-glycerol 3-phosphate) by esterifying an acyl-group to the sn-2 position of the glycerol backbone. PA is then transferred to the inner mitochondrial membrane to continue cardiolipin synthesis. Fourth, magnesium-dependent phosphatidate cytidylyltransferase catalyzes the conversion of PA into CDP-diacylglycerol. Fifth, CDP-diacylglycerol--glycerol-3-phosphate 3-phosphatidyltransferase synthesizes phosphatidylglycerophosphate (PGP). Sixth, phosphatidylglycerophosphatase and protein-tyrosine phosphatase dephosphorylates PGP to form phosphatidylglycerol (PG). Last, cardiolipin synthase catalyzes the synthesis of cardiolipin by transferring a phosphatidyl group from a second CDP-diacylglycerol to PG. It requires a divalent metal cation cofactor.